One subsystem of iCTH667 (maranasgroup/iCTH669), a genome-scale metabolic model of an organism or community that the file does not name: 1 reaction.
The model file names no subsystems; reactions are grouped by the subsystem or pathway that their identifiers have in BiGG, VMH, KEGG or MetaCyc, so a group may be only a fragment of its pathway.

Boundary reactions, cytosol, leaves the system: Alanyl-glycerol teichoic acid.

Subsystem: Exchange Flux